One subsystem of Path2Models BMID000000140636, a genome-scale metabolic model of Bacteroides vulgatus (strain ATCC 8482 / DSM 1447 / NCTC 11154): 16 reactions and 23 genes.
The model assigns no subsystems; reactions are grouped by the KEGG pathway of their KEGG reaction, so a group may be only a fragment of its pathway. Arrows are two-way because the pipeline did not curate directions.

reaction | equation | compartment | EC | gene rule | PMID
1-Deoxy-D-xylulose-5-phosphate pyruvate-lyase (carboxylating) | H(+) + pyruvate + D-glyceraldehyde 3-phosphate ⇌ CO(2) + 1-deoxy-D-xylulose 5-phosphate(2-) | intracellular | 2.2.1.7 | dxs or BVU_RS15580 or MetaCyc_GH96_1760_MONOMER or MetaCyc_GH96_3082_MONOMER | -
1-Deoxy-D-xylulose-5-phosphate isomeroreductase | H(+) + NADPH + 1-deoxy-D-xylulose 5-phosphate(2-) ⇌ 2-C-methyl-D-erythritol 4-phosphate(2-) + NADP(+) | intracellular | 1.1.1.267 | BVU_RS08395 or MetaCyc_GH96_1648_MONOMER | -
CTP: 2-C-Methyl-D-erythritol 4-phosphate cytidylyltransferase | H(+) + diphosphate(3-) + 4-CDP-2-C-methyl-D-erythritol(2-) ⇌ H(+) + 2-C-methyl-D-erythritol 4-phosphate(2-) + CTP(3-) | intracellular | 2.7.7.60 | BVU_RS02420 or BVU_RS14885 or MetaCyc_GH96_2943_MONOMER or MetaCyc_GH96_471_MONOMER | -
dimethyallyl diphosphate:NADP+ oxidoreductase | Dimethylallyl diphosphate + H2O + NADP(+) ⇌ H(+) + NADPH + 1-hydroxy-2-methyl-2-(E)-butenyl 4-diphosphate | intracellular | 1.17.1.2 | BVU_RS09810 or MetaCyc_GH96_1933_MONOMER | -
(E)-4-hydroxy-3-methylbut-2-en-1-yl-diphosphate:oxidized ferredoxin oxidoreductase (hydrating) | H(+) + 2-C-methyl-D-erythritol 2,4-cyclic diphosphate(2-) + 2 reduced ferredoxin ⇌ 2 oxidized ferredoxin + H2O + 1-hydroxy-2-methyl-2-(E)-butenyl 4-diphosphate | intracellular | 1.17.7.1 | BVU_RS07160 or MetaCyc_GH96_1412_MONOMER | -
R08210 | Dimethylallyl diphosphate + H2O + NAD(+) ⇌ H(+) + NADH(2-) + 1-hydroxy-2-methyl-2-(E)-butenyl 4-diphosphate | intracellular | 1.17.1.2 | BVU_RS09810 | -
isopentenyl-diphosphate:NAD(P)+ oxidoreductase | H2O + NADP(+) + Isopentenyl diphosphate ⇌ H(+) + NADPH + 1-hydroxy-2-methyl-2-(E)-butenyl 4-diphosphate | intracellular | 1.17.1.2 | BVU_RS09810 or MetaCyc_GH96_1933_MONOMER | -
isopentenyl-diphosphate:NAD+ oxidoreductase | H2O + NAD(+) + Isopentenyl diphosphate ⇌ H(+) + NADH(2-) + 1-hydroxy-2-methyl-2-(E)-butenyl 4-diphosphate | intracellular | 1.17.1.2 | BVU_RS09810 | -
ATP:4-(Cytidine 5'-diphospho)-2-C-methyl-D-erythritol 2-phosphotransferase | H(+) + 4-CDP-2-C-methyl-D-erythritol 2-phosphate + ADP ⇌ 4-CDP-2-C-methyl-D-erythritol(2-) + ATP | intracellular | 2.7.1.148 | ispE or MetaCyc_GH96_3457_MONOMER | -
2-Phospho-4-(cytidine 5'-diphospho)-2-C-methyl-D-erythritol CMP-lyase (cyclizing) | 4-CDP-2-C-methyl-D-erythritol 2-phosphate ⇌ 2-C-methyl-D-erythritol 2,4-cyclic diphosphate(2-) + CMP | intracellular | 4.6.1.12 | ispF or MetaCyc_GH96_1636_MONOMER | -
Isopentenyl-diphosphate delta3-delta2-isomerase | Dimethylallyl diphosphate ⇌ Isopentenyl diphosphate | intracellular | 5.3.3.2 | MetaCyc_GH96_338_MONOMER | -
GPPSYN-RXN | Dimethylallyl diphosphate + Isopentenyl diphosphate ⇌ Geranyl diphosphate + diphosphate(3-) | intracellular | 2.5.1.1, 2.5.1.10, 2.5.1.29 | BVU_RS09825 | -
Geranyl-diphosphate:isopentenyl-diphosphate geranyltrans-transferase | Geranyl diphosphate + Isopentenyl diphosphate ⇌ diphosphate(3-) + Farnesyl diphosphate | intracellular | 2.5.1.1, 2.5.1.10, 2.5.1.29 | BVU_RS09825 | -
(2E,6E)-farnesyl-diphosphate:isopentenyl-diphosphate cistransferase (adding 8 isopentenyl units) | Farnesyl diphosphate + 8 Isopentenyl diphosphate ⇌ 8 diphosphate(3-) + Undecaprenyl diphosphate | intracellular | 2.5.1.31 | BVU_RS04395 | -
trans,trans-Farnesyl-diphosphate:isopentenyl-diphosphate farnesyltranstransferase | Farnesyl diphosphate + Isopentenyl diphosphate ⇌ diphosphate(3-) + Geranylgeranyl diphosphate | intracellular | 2.5.1.29 | BVU_RS09825 | -
(2E,6E)-farnesyl-diphosphate:isopentenyl-diphosphate farnesyltranstransferase (adding 5 isopentenyl units) | Farnesyl diphosphate + 5 Isopentenyl diphosphate ⇌ 5 diphosphate(3-) + all-trans-Octaprenyl diphosphate | intracellular | 2.5.1.90 | BVU_RS06105 or MetaCyc_GH96_1205_MONOMER | -

Genes: dxs, BVU_RS15580, MetaCyc_GH96_1760_MONOMER, MetaCyc_GH96_3082_MONOMER, BVU_RS08395, MetaCyc_GH96_1648_MONOMER, BVU_RS02420, BVU_RS14885, MetaCyc_GH96_2943_MONOMER, MetaCyc_GH96_471_MONOMER, ispE, MetaCyc_GH96_3457_MONOMER, ispF, MetaCyc_GH96_1636_MONOMER, BVU_RS07160, MetaCyc_GH96_1412_MONOMER, BVU_RS09810, MetaCyc_GH96_1933_MONOMER, BVU_RS09825, BVU_RS04395, BVU_RS06105, MetaCyc_GH96_1205_MONOMER, MetaCyc_GH96_338_MONOMER

Subsystem: Terpenoid backbone biosynthesis